Anaplerotic Reactions in Escherichia coli str. K-12 substr. MG1655
Subsystem of iEco1339_MG1655 (laurashub/BMI206IndividualProject), a genome-scale metabolic model of Escherichia coli str. K-12 substr. MG1655. It holds 8 reactions and 10 genes.

reaction | equation | compartment | EC | gene rule | PMID
Isocitrate lyase | Isocitrate -> Glyoxylate + Succinate | cytosol | 4.1.3.1 | aceA [b4015] | -
malate synthase | Acetyl-CoA + Glyoxylate + H2O -> CoA + H+ + L-Malate | cytosol | 4.1.3.2 | (aceB [b4014]) or (glcB [b2976]) | -
malic enzyme (NAD) | L-Malate + NAD+ -> CO2 + NADH + Pyruvate | cytosol | 1.1.1.38 | maeA [b1479] | -
malic enzyme (NADP) | L-Malate + NADP+ -> CO2 + NADPH + Pyruvate | cytosol | 1.1.1.40 | maeB [b2463] | -
inorganic diphosphatase | H2O + Diphosphate -> H+ + 2 Phosphate | cytosol | 3.6.1.1 | (ppa [b4226]) or (ppx [b2502]) or (umpG [b2744]) | -
inorganic triphosphatase | H2O + Inorganic triphosphate -> H+ + Phosphate + Diphosphate | cytosol | 3.6.1.1 | (umpG [b2744]) or (ppx [b2502]) | -
phosphoenolpyruvate carboxylase | CO2 + H2O + Phosphoenolpyruvate -> H+ + Oxaloacetate + Phosphate | cytosol | 4.1.1.31 | ppc [b3956] | -
phosphoenolpyruvate carboxykinase | ATP + Oxaloacetate -> ADP + CO2 + Phosphoenolpyruvate | cytosol | 4.1.1.49 | pck [b3403] | -

Genes: aceA, aceB, glcB, maeA, maeB, ppa, ppx, umpG, ppc, pck